One subsystem of blankName (saracardoso/Metabolic_Models), a genome-scale metabolic model of Homo sapiens: 4 reactions and 2 genes.

1. Protoporphyrinogen Oxidase, Mitochondrial, EC 1.3.3.4
   3 O2 + 2 protoporphyrinogen IX → 6 H2O + 2 protoporphyrin  (mitochondria)
   Genes: PPOX
   Evidence: PMID 8771201
   MetaNetX MNXR103128

2. Ferrochelatase, Mitochondrial, EC 4.99.1.1
   Fe2+ + protoporphyrin → 2 H+ + heme  (mitochondria)
   Genes: FECH
   Evidence: PMID 7983009
   Rhea 22586, 22584; MetaNetX MNXR99471

3. Protoporphyrinogen Oxidase (Aerobic)
   1.5 O2 + protoporphyrinogen IX → 3 H2O + protoporphyrin  (cytosol)
   Evidence: PMID 21749716
   MetaNetX MNXR103128 Closed in the default model.

4. Ferrochelatase, Cytosol
   Fe2+ + protoporphyrin → 2 H+ + heme  (cytosol)
   Evidence: PMID 21749716
   MetaNetX MNXR99471

Genes: FECH, PPOX

Subsystem: Heme synthesis